# Metabolic pathways - Methanolobus sediminis (part 2 of 5)
KEGG pathway mseb01100
Organism: Methanolobus sediminis (Prokaryotes > Archaea > Methanobacteriota > Methanolobus)
Projected from a reference pathway through KEGG orthologs, so not all of it need apply to this organism.

Pentose bisphosphate pathway (nucleoside degradation), archaea, nucleoside/NMP => 3-PGA/glycerone phosphate (module M00968, complete in this genome):
8) D-Ribulose 1,5-bisphosphate <=> 3-Phospho-D-glycerate. D-Ribulose 1,5-bisphosphate + Oxygen <=> 3-Phospho-D-glycerate + 2-Phosphoglycolate (R03140, EC 4.1.1.39). Catalysed by ribulose-bisphosphate carboxylase large chain: RE474_13660.
9) From the product of step 7: D-Ribulose 1,5-bisphosphate <=> D-Ribulose 1-phosphate. Reaction R13090. No gene is listed for this step.
10) D-Ribulose 1-phosphate <=> Glycerone phosphate. D-Ribulose 1-phosphate <=> Glycerone phosphate + Glycolaldehyde (R12696, EC 4.1.2.17). Catalysed by L-fuculose-phosphate aldolase: RE474_09190.

Methanofuran biosynthesis (module M00935, complete in this genome):
1) D-Glyceraldehyde 3-phosphate <=> (5-Formylfuran-3-yl)methyl phosphate. (5-Formylfuran-3-yl)methyl phosphate + Orthophosphate + 2 H2O <=> 2 D-Glyceraldehyde 3-phosphate (R10935, EC 4.2.3.153). Catalysed by (5-formylfuran-3-yl)methyl phosphate synthase: RE474_04610.
2) (5-Formylfuran-3-yl)methyl phosphate <=> [5-(Aminomethyl)furan-3-yl]methyl phosphate. (5-Formylfuran-3-yl)methyl phosphate + L-Alanine <=> [5-(Aminomethyl)furan-3-yl]methyl phosphate + Pyruvate (R11038, EC 2.6.1.108). Catalysed by (5-formylfuran-3-yl)methyl phosphate transaminase: RE474_02375.
3) [5-(Aminomethyl)furan-3-yl]methyl phosphate <=> [5-(Aminomethyl)furan-3-yl]methyl diphosphate. [5-(Aminomethyl)furan-3-yl]methyl phosphate + ATP <=> [5-(Aminomethyl)furan-3-yl]methyl diphosphate + ADP (R11039, EC 2.7.4.31). Catalysed by 5-(aminomethyl)-3-furanmethanol phosphate kinase: RE474_10140.
4) New starting compound: L-Tyrosine <=> Tyramine. L-Tyrosine <=> Tyramine + CO2 (R00736, EC 4.1.1.25). Catalysed by tyrosine decarboxylase / aspartate 1-decarboxylase: mfnA (RE474_06625).
5) Tyramine <=> gamma-Glutamyltyramine. ATP + Tyramine + L-Glutamate <=> ADP + Orthophosphate + gamma-Glutamyltyramine (R10902, EC 6.3.4.24). Catalysed by tyramine---L-glutamate ligase: RE474_10150.
6) [5-(Aminomethyl)furan-3-yl]methyl diphosphate + gamma-Glutamyltyramine <=> (4-{4-[2-(gamma-L-Glutamylamino)ethyl]phenoxymethyl}furan-2-yl)methanamine. [5-(Aminomethyl)furan-3-yl]methyl diphosphate + gamma-Glutamyltyramine <=> (4-{4-[2-(gamma-L-Glutamylamino)ethyl]phenoxymethyl}furan-2-yl)methanamine + Diphosphate (R11040, EC 2.5.1.131). Catalysed by (4-(4-[2-(gamma-L-glutamylamino)ethyl]phenoxymethyl)furan-2-yl)methanamine synthase: RE474_10145.

Ornithine biosynthesis, glutamate => ornithine (module M00028, complete in this genome):
1) L-Glutamate <=> N-Acetyl-L-glutamate. Acetyl-CoA + L-Glutamate <=> CoA + N-Acetyl-L-glutamate (R00259, EC 2.3.1.1). Catalysed by amino-acid N-acetyltransferase: RE474_04995; glutamate N-acetyltransferase / amino-acid N-acetyltransferase: argJ (RE474_03730).
2) N-Acetyl-L-glutamate <=> N-Acetyl-L-glutamate 5-phosphate. ATP + N-Acetyl-L-glutamate <=> ADP + N-Acetyl-L-glutamate 5-phosphate (R02649, EC 2.7.2.8). Catalysed by acetylglutamate kinase: argB (RE474_05030).
3) N-Acetyl-L-glutamate 5-phosphate <=> N-Acetyl-L-glutamate 5-semialdehyde. N-Acetyl-L-glutamate 5-semialdehyde + Orthophosphate + NADP+ <=> N-Acetyl-L-glutamate 5-phosphate + NADPH + H+ (R03443, EC 1.2.1.38). Catalysed by N-acetyl-gamma-glutamyl-phosphate reductase: argC (RE474_03725).
4) N-Acetyl-L-glutamate 5-semialdehyde <=> N-Acetylornithine. N-Acetylornithine + 2-Oxoglutarate <=> N-Acetyl-L-glutamate 5-semialdehyde + L-Glutamate (R02283, EC 2.6.1.11). Catalysed by acetylornithine/N-succinyldiaminopimelate aminotransferase: RE474_08500, RE474_09230.
5) N-Acetylornithine <=> L-Ornithine. N-Acetylornithine + L-Glutamate <=> L-Ornithine + N-Acetyl-L-glutamate (R02282, EC 2.3.1.35). Catalysed by glutamate N-acetyltransferase / amino-acid N-acetyltransferase: argJ.

Pyrimidine ribonucleotide biosynthesis, UMP => UDP/UTP,CDP/CTP (module M00052, complete in this genome):
1) UMP <=> UDP. ATP + UMP <=> ADP + UDP (R00158, EC 2.7.4.22). Catalysed by uridylate kinase: pyrH (RE474_07520).
2) UDP <=> UTP. ATP + UDP <=> ADP + UTP (R00156, EC 2.7.4.6). Catalysed by nucleoside-diphosphate kinase: ndk (RE474_12210).
3) UTP <=> CTP. ATP + UTP + Ammonia <=> ADP + Orthophosphate + CTP (R00571, EC 6.3.4.2). Catalysed by CTP synthase: pyrG (RE474_10395). Alternatively: ATP + UTP + L-Glutamine + H2O <=> ADP + Orthophosphate + CTP + L-Glutamate (R00573, EC 6.3.4.2). Catalysed by CTP synthase: pyrG.
4) CTP <=> CDP. ATP + CDP <=> ADP + CTP (R00570, EC 2.7.4.6). Catalysed by nucleoside-diphosphate kinase: ndk.

Molybdenum cofactor biosynthesis, GTP => molybdenum cofactor (module M00880, complete in this genome):
1) GTP <=> (8S)-3',8-Cyclo-7,8-dihydroguanosine 5'-triphosphate. GTP + S-Adenosyl-L-methionine + Reduced acceptor <=> (8S)-3',8-Cyclo-7,8-dihydroguanosine 5'-triphosphate + 5'-Deoxyadenosine + L-Methionine + Acceptor (R09394, EC 4.1.99.22). Catalysed by GTP 3',8-cyclase: moaA (RE474_09535).
2) (8S)-3',8-Cyclo-7,8-dihydroguanosine 5'-triphosphate <=> Precursor Z. (8S)-3',8-Cyclo-7,8-dihydroguanosine 5'-triphosphate + H2O <=> Precursor Z + Diphosphate (R11372, EC 4.6.1.17). Catalysed by cyclic pyranopterin monophosphate synthase: moaC (RE474_06185).
3) Precursor Z <=> Molybdopterin. Precursor Z + 2 Thiocarboxy-[sulfur-carrier protein] <=> Molybdopterin + 2 Sulfur-carrier protein (R09395, EC 2.8.1.12). Catalysed by molybdopterin synthase catalytic subunit: RE474_10895, RE474_12505.
4) Molybdopterin <=> Adenylated molybdopterin. ATP + Molybdopterin <=> Diphosphate + Adenylated molybdopterin (R09726, EC 2.7.7.75). Catalysed by molybdopterin adenylyltransferase: RE474_08340.
5) Adenylated molybdopterin <=> Molybdoenzyme molybdenum cofactor. Adenylated molybdopterin + Molybdate <=> Molybdoenzyme molybdenum cofactor + AMP + H2O (R09735, EC 2.10.1.1). Catalysed by molybdopterin molybdotransferase: RE474_05815, RE474_08380.

Thiamine biosynthesis, archaea, AIR (+ NAD+) => TMP/TPP (module M00896, complete in this genome):
1) Glycine + NAD+ <=> ADP-5-ethyl-4-methylthiazole-2-carboxylate. NAD+ + Glycine + Hydrogen sulfide <=> Nicotinamide + ADP-5-ethyl-4-methylthiazole-2-carboxylate + 3 H2O (R12026, EC 2.4.2.59). Catalysed by sulfide-dependent adenosine diphosphate thiazole synthase: RE474_11125.
2) ADP-5-ethyl-4-methylthiazole-2-carboxylate <=> 2-(2-Carboxy-4-methylthiazol-5-yl)ethyl phosphate. Reaction R10711. No gene is listed for this step.
3) New starting compound: Aminoimidazole ribotide <=> 4-Amino-2-methyl-5-(phosphooxymethyl)pyrimidine. Aminoimidazole ribotide + S-Adenosyl-L-methionine <=> 4-Amino-2-methyl-5-(phosphooxymethyl)pyrimidine + 5'-Deoxyadenosine + L-Methionine + Formate + CO (R03472, EC 4.1.99.17). Catalysed by phosphomethylpyrimidine synthase: thiC (RE474_01660), thiC (RE474_05655), thiC (RE474_07115).
4) 4-Amino-2-methyl-5-(phosphooxymethyl)pyrimidine <=> 4-Amino-5-hydroxymethyl-2-methylpyrimidine diphosphate. ATP + 4-Amino-2-methyl-5-(phosphooxymethyl)pyrimidine <=> ADP + 4-Amino-5-hydroxymethyl-2-methylpyrimidine diphosphate (R04509, EC 2.7.4.7). Catalysed by hydroxymethylpyrimidine kinase / phosphomethylpyrimidine kinase / thiamine-phosphate diphosphorylase: thiD (RE474_11100).
5) 4-Amino-5-hydroxymethyl-2-methylpyrimidine diphosphate + 2-(2-Carboxy-4-methylthiazol-5-yl)ethyl phosphate <=> Thiamin monophosphate. 4-Amino-5-hydroxymethyl-2-methylpyrimidine diphosphate + 2-(2-Carboxy-4-methylthiazol-5-yl)ethyl phosphate <=> Thiamin monophosphate + Diphosphate + CO2 (R10712, EC 2.5.1.3). Catalysed by thiamine-phosphate pyrophosphorylase: thiE (RE474_10600); hydroxymethylpyrimidine kinase / phosphomethylpyrimidine kinase / thiamine-phosphate diphosphorylase: thiD.
6) Thiamin monophosphate <=> Thiamin diphosphate. ATP + Thiamin monophosphate <=> ADP + Thiamin diphosphate (R00617, EC 2.7.4.16). Catalysed by thiamine-monophosphate kinase: thiL (RE474_08950).

Adenine ribonucleotide biosynthesis, IMP => ADP,ATP (module M00049, complete in this genome):
1) IMP <=> N6-(1,2-Dicarboxyethyl)-AMP. GTP + IMP + L-Aspartate <=> GDP + Orthophosphate + N6-(1,2-Dicarboxyethyl)-AMP (R01135, EC 6.3.4.4). Catalysed by adenylosuccinate synthase: RE474_01215.
2) N6-(1,2-Dicarboxyethyl)-AMP <=> AMP. N6-(1,2-Dicarboxyethyl)-AMP <=> Fumarate + AMP (R01083, EC 4.3.2.2). Catalysed by adenylosuccinate lyase: purB (RE474_03320).
3) AMP <=> ADP. ATP + AMP <=> 2 ADP (R00127, EC 2.7.4.3). Catalysed by adenylate kinase: RE474_03530; adenylate kinase: RE474_08110.
4) ADP <=> ATP. ATP + NDP <=> ADP + Nucleoside triphosphate (R00331, EC 2.7.4.6). Catalysed by nucleoside-diphosphate kinase: ndk.

Isoleucine biosynthesis, pyruvate => 2-oxobutanoate (module M00535, complete in this genome):
1) Pyruvate <=> (R)-2-Methylmalate. Acetyl-CoA + Pyruvate + H2O <=> (R)-2-Methylmalate + CoA (R07399, EC 2.3.3.21). Catalysed by (R)-citramalate synthase: RE474_01620.
2) (R)-2-Methylmalate <=> 2-Methylmaleate. (R)-2-Methylmalate <=> 2-Methylmaleate + H2O (R03896, EC 4.2.1.35). Catalysed by 3-isopropylmalate/(R)-2-methylmalate dehydratase large subunit: RE474_06210; 3-isopropylmalate/(R)-2-methylmalate dehydratase small subunit: RE474_07500.
3) 2-Methylmaleate <=> D-erythro-3-Methylmalate. 2-Methylmaleate + H2O <=> D-erythro-3-Methylmalate (R03898, EC 4.2.1.35). Catalysed by 3-isopropylmalate/(R)-2-methylmalate dehydratase large subunit: RE474_06210; 3-isopropylmalate/(R)-2-methylmalate dehydratase small subunit: RE474_07500.
4) D-erythro-3-Methylmalate <=> 2-Oxobutanoate. 2-Oxobutanoate + CO2 + NADH + H+ <=> D-erythro-3-Methylmalate + NAD+ (R00994, EC 1.1.1.85). Catalysed by 3-isopropylmalate dehydrogenase: RE474_07505.

Leucine biosynthesis, 2-oxoisovalerate => 2-oxoisocaproate (module M00432, complete in this genome):
1) 3-Methyl-2-oxobutanoic acid + Acetyl-CoA <=> alpha-Isopropylmalate. alpha-Isopropylmalate + CoA <=> Acetyl-CoA + 3-Methyl-2-oxobutanoic acid + H2O (R01213, EC 2.3.3.13). Catalysed by 2-isopropylmalate synthase: RE474_07055.
2) alpha-Isopropylmalate => (2R,3S)-3-Isopropylmalate. alpha-Isopropylmalate <=> 2-Isopropylmaleate + H2O (R03968, EC 4.2.1.33). Catalysed by 3-isopropylmalate/(R)-2-methylmalate dehydratase large subunit: RE474_06210; 3-isopropylmalate/(R)-2-methylmalate dehydratase small subunit: RE474_07500. Then: (2R,3S)-3-Isopropylmalate <=> 2-Isopropylmaleate + H2O (R04001, EC 4.2.1.33). Catalysed by 3-isopropylmalate/(R)-2-methylmalate dehydratase large subunit: RE474_06210; 3-isopropylmalate/(R)-2-methylmalate dehydratase small subunit: RE474_07500.
3) (2R,3S)-3-Isopropylmalate <=> 4-Methyl-2-oxopentanoate. (2R,3S)-3-Isopropylmalate + NAD+ <=> (2S)-2-Isopropyl-3-oxosuccinate + NADH + H+ (R04426, EC 1.1.1.85). Catalysed by 3-isopropylmalate dehydrogenase: RE474_07505. Then: 4-Methyl-2-oxopentanoate + CO2 <=> (2S)-2-Isopropyl-3-oxosuccinate (R01652). Non-enzymatic.

Coenzyme F430 biosynthesis, sirohydrochlorin => coenzyme F430 (module M00836, complete in this genome):
1) Sirohydrochlorin <=> Nickel-sirohydrochlorin. Sirohydrochlorin + Nickel(2+) <=> Nickel-sirohydrochlorin + 2 H+ (R11626, EC 4.99.1.11). Catalysed by sirohydrochlorin cobalto/nickelchelatase: cfbA (RE474_10980).
2) Nickel-sirohydrochlorin <=> Nickel-sirohydrochlorin a,c-diamide. Nickel-sirohydrochlorin + 2 ATP + 2 L-Glutamine + 2 H2O <=> Nickel-sirohydrochlorin a,c-diamide + 2 ADP + 2 L-Glutamate + 2 Orthophosphate (R11627, EC 6.3.5.12). Catalysed by Ni-sirohydrochlorin a,c-diamide synthase: cfbB (RE474_02040).
3) Nickel-sirohydrochlorin a,c-diamide <=> 15,17(3)-Seco-F430-17(3)-acid. ATP + Nickel-sirohydrochlorin a,c-diamide + 3 Reduced acceptor + H2O <=> ADP + Orthophosphate + 15,17(3)-Seco-F430-17(3)-acid + 3 Acceptor (R11628, EC 6.3.3.7). Catalysed by Ni-sirohydrochlorin a,c-diamide reductive cyclase subunit CfbC: cfbC (RE474_02035); Ni-sirohydrochlorin a,c-diamide reductive cyclase subunit CfbD: cfbD (RE474_02030).
4) 15,17(3)-Seco-F430-17(3)-acid <=> Coenzyme F430. 15,17(3)-Seco-F430-17(3)-acid + ATP <=> Coenzyme F430 + ADP + Orthophosphate (R11629, EC 6.4.1.9). Catalysed by coenzyme F430 synthetase: cfbE (RE474_02025).

UDP-GlcNAc biosynthesis, prokaryotes, Fru-6P => UDP-GlcNAc (module M00909, complete in this genome):
1) D-Fructose 6-phosphate <=> D-Glucosamine 6-phosphate. L-Glutamine + D-Fructose 6-phosphate <=> L-Glutamate + D-Glucosamine 6-phosphate (R00768, EC 2.6.1.16). Catalysed by glutamine---fructose-6-phosphate transaminase (isomerizing): glmS (RE474_10650).
2) D-Glucosamine 6-phosphate <=> alpha-D-Glucosamine 1-phosphate. alpha-D-Glucosamine 1-phosphate <=> D-Glucosamine 6-phosphate (R02060, EC 5.4.2.10). Catalysed by phosphoglucosamine mutase: glmM (RE474_10645).
3) alpha-D-Glucosamine 1-phosphate <=> N-Acetyl-alpha-D-glucosamine 1-phosphate. Acetyl-CoA + alpha-D-Glucosamine 1-phosphate <=> CoA + N-Acetyl-alpha-D-glucosamine 1-phosphate (R05332, EC 2.3.1.157). Catalysed by UDP-N-acetylglucosamine diphosphorylase / glucose-1-phosphate thymidylyltransferase / UDP-N-acetylgalactosamine diphosphorylase / glucosamine-1-phosphate N-acetyltransferase / galactosamine-1-phosphate N-acetyltransferase: RE474_10640.
4) N-Acetyl-alpha-D-glucosamine 1-phosphate <=> UDP-N-acetyl-alpha-D-glucosamine. UTP + N-Acetyl-alpha-D-glucosamine 1-phosphate <=> Diphosphate + UDP-N-acetyl-alpha-D-glucosamine (R00416, EC 2.7.7.23). Catalysed by UDP-N-acetylglucosamine diphosphorylase / glucose-1-phosphate thymidylyltransferase / UDP-N-acetylgalactosamine diphosphorylase / glucosamine-1-phosphate N-acetyltransferase / galactosamine-1-phosphate N-acetyltransferase: RE474_10640.

Thiamine salvage pathway, HMP/HET => TMP (module M00899, complete in this genome):
1) 5-(2-Hydroxyethyl)-4-methylthiazole <=> 4-Methyl-5-(2-phosphooxyethyl)thiazole. ATP + 5-(2-Hydroxyethyl)-4-methylthiazole <=> ADP + 4-Methyl-5-(2-phosphooxyethyl)thiazole (R04448, EC 2.7.1.50). Catalysed by hydroxyethylthiazole kinase: thiM (RE474_10595).
2) New starting compound: 4-Amino-5-hydroxymethyl-2-methylpyrimidine <=> 4-Amino-2-methyl-5-(phosphooxymethyl)pyrimidine. ATP + 4-Amino-5-hydroxymethyl-2-methylpyrimidine <=> ADP + 4-Amino-2-methyl-5-(phosphooxymethyl)pyrimidine (R03471, EC 2.7.1.49). Catalysed by hydroxymethylpyrimidine kinase / phosphomethylpyrimidine kinase / thiamine-phosphate diphosphorylase: thiD.
3) 4-Amino-2-methyl-5-(phosphooxymethyl)pyrimidine <=> 4-Amino-5-hydroxymethyl-2-methylpyrimidine diphosphate. Reaction R04509 (thiD), as in step 4 of module M00896.
4) 4-Amino-5-hydroxymethyl-2-methylpyrimidine diphosphate + 4-Methyl-5-(2-phosphooxyethyl)thiazole <=> Thiamin monophosphate. 4-Amino-5-hydroxymethyl-2-methylpyrimidine diphosphate + 4-Methyl-5-(2-phosphooxyethyl)thiazole <=> Diphosphate + Thiamin monophosphate (R03223, EC 2.5.1.3). Catalysed by thiamine-phosphate pyrophosphorylase: thiE; hydroxymethylpyrimidine kinase / phosphomethylpyrimidine kinase / thiamine-phosphate diphosphorylase: thiD.

C10-C20 isoprenoid biosynthesis, bacteria (module M00364, complete in this genome):
1) Dimethylallyl diphosphate + Isopentenyl diphosphate <=> Geranyl diphosphate. Dimethylallyl diphosphate + Isopentenyl diphosphate <=> Diphosphate + Geranyl diphosphate (R01658, EC 2.5.1.1). Catalysed by geranylgeranyl diphosphate synthase, type I: RE474_02500.
2) Geranyl diphosphate + Isopentenyl diphosphate <=> trans,trans-Farnesyl diphosphate. Geranyl diphosphate + Isopentenyl diphosphate <=> Diphosphate + trans,trans-Farnesyl diphosphate (R02003, EC 2.5.1.10). Catalysed by geranylgeranyl diphosphate synthase, type I: RE474_02500.
3) trans,trans-Farnesyl diphosphate + Isopentenyl diphosphate <=> Geranylgeranyl diphosphate. trans,trans-Farnesyl diphosphate + Isopentenyl diphosphate <=> Diphosphate + Geranylgeranyl diphosphate (R02061, EC 2.5.1.29). Catalysed by geranylgeranyl diphosphate synthase, type I: RE474_02500.

Proline biosynthesis, glutamate => proline (module M00015, complete in this genome):
1) L-Glutamate <=> L-Glutamyl 5-phosphate. ATP + L-Glutamate <=> ADP + L-Glutamyl 5-phosphate (R00239, EC 2.7.2.11). Catalysed by glutamate 5-kinase: proB (RE474_03700).
2) L-Glutamyl 5-phosphate <=> L-Glutamate 5-semialdehyde. L-Glutamate 5-semialdehyde + Orthophosphate + NADP+ <=> L-Glutamyl 5-phosphate + NADPH + H+ (R03313, EC 1.2.1.41). Catalysed by glutamate-5-semialdehyde dehydrogenase: RE474_03695.
3) L-Glutamate 5-semialdehyde <=> (S)-1-Pyrroline-5-carboxylate. L-Glutamate 5-semialdehyde <=> (S)-1-Pyrroline-5-carboxylate + H2O (R03314). Non-enzymatic.
4) (S)-1-Pyrroline-5-carboxylate <=> L-Proline. L-Proline + NADP+ <=> (S)-1-Pyrroline-5-carboxylate + NADPH + H+ (R01251, EC 1.5.1.2). Catalysed by pyrroline-5-carboxylate reductase: proC (RE474_08245).

Acetyl-CoA pathway, CO2 => acetyl-CoA (module M00422, complete in this genome):
1) CO2 <=> CO. CO + H2O + 2 Oxidized ferredoxin <=> CO2 + 2 Reduced ferredoxin + 2 H+ (R07157, EC 1.2.7.4). Catalysed by anaerobic carbon-monoxide dehydrogenase, CODH/ACS complex subunit alpha: cdhA (RE474_12020); anaerobic carbon-monoxide dehydrogenase, CODH/ACS complex subunit epsilon: cdhB (RE474_12025); anaerobic carbon-monoxide dehydrogenase catalytic subunit: cooS (RE474_06710).
2) CO <=> Acetyl-CoA. Reaction R09096 (cdhC, cdhD, acsC), as in step 3 of module M00357. Alternatively: Acetyl-CoA + Tetrahydrosarcinapterin <=> CoA + 5-Methyl-H4SPT + CO (R10219). Catalysed by acetyl-CoA decarbonylase/synthase, CODH/ACS complex subunit beta: cdhC; acetyl-CoA decarbonylase/synthase, CODH/ACS complex subunit delta: cdhD; acetyl-CoA decarbonylase/synthase, CODH/ACS complex subunit gamma: acsC.

Pentose phosphate pathway, archaea, fructose-6P => ribose-5P (module M00580, complete in this genome):
1) D-Fructose 6-phosphate <=> D-arabino-Hex-3-ulose 6-phosphate. D-arabino-Hex-3-ulose 6-phosphate <=> D-Fructose 6-phosphate (R05339, EC 5.3.1.27). Catalysed by 6-phospho-3-hexuloisomerase: hxlB (RE474_02695), hxlB (RE474_06235); 3-hexulose-6-phosphate synthase / 6-phospho-3-hexuloisomerase: hxlA (RE474_05060).
2) D-arabino-Hex-3-ulose 6-phosphate <=> D-Ribulose 5-phosphate. D-Ribulose 5-phosphate + Formaldehyde <=> D-arabino-Hex-3-ulose 6-phosphate (R05338, EC 4.1.2.43). Catalysed by bifunctional enzyme Fae/Hps: RE474_05210; 3-hexulose-6-phosphate synthase / 6-phospho-3-hexuloisomerase: hxlA.
3) D-Ribulose 5-phosphate <=> D-Ribose 5-phosphate. D-Ribose 5-phosphate <=> D-Ribulose 5-phosphate (R01056, EC 5.3.1.6). Catalysed by ribose 5-phosphate isomerase A: rpiA (RE474_12725).

Arginine biosynthesis, ornithine => arginine (module M00844, complete in this genome):
1) Carbamoyl phosphate + L-Ornithine <=> L-Citrulline. Carbamoyl phosphate + L-Ornithine <=> Orthophosphate + L-Citrulline (R01398, EC 2.1.3.3). Catalysed by ornithine carbamoyltransferase: argF (RE474_03400).
2) L-Citrulline + L-Aspartate <=> N-(L-Arginino)succinate. ATP + L-Citrulline + L-Aspartate <=> AMP + Diphosphate + N-(L-Arginino)succinate (R01954, EC 6.3.4.5). Catalysed by argininosuccinate synthase: RE474_01445.
3) N-(L-Arginino)succinate <=> L-Arginine + Fumarate. N-(L-Arginino)succinate <=> Fumarate + L-Arginine (R01086, EC 4.3.2.1). Catalysed by argininosuccinate lyase: argH (RE474_12710).

Heme biosynthesis, archaea, siroheme => heme (module M00847, complete in this genome):
1) Siroheme <=> 12,18-Didecarboxysiroheme. Siroheme <=> 12,18-Didecarboxysiroheme + 2 CO2 (R12000, EC 4.1.1.111). Catalysed by siroheme decarboxylase: ahbB (RE474_09975), RE474_09980.
2) 12,18-Didecarboxysiroheme <=> Fe-coproporphyrin III (R12001). Catalysed by Fe-coproporphyrin III synthase: ahbC (RE474_10720).
3) Fe-coproporphyrin III <=> Heme. Fe-coproporphyrin III + 2 S-Adenosyl-L-methionine <=> Heme + 2 CO2 + 2 5'-Deoxyadenosine + 2 L-Methionine (R12002, EC 1.3.98.6). Catalysed by AdoMet-dependent heme synthase: ahbD (RE474_09985).

GDP-Man biosynthesis, Fru-6P => GDP-Man (module M01000, complete in this genome):
1) D-Fructose 6-phosphate <=> D-Mannose 6-phosphate. D-Mannose 6-phosphate <=> D-Fructose 6-phosphate (R00772, EC 5.3.1.8). Catalysed by mannose-1-phosphate guanylyltransferase / mannose-6-phosphate isomerase: RE474_09360.
2) D-Mannose 6-phosphate <=> D-Mannose 1-phosphate (R01818, EC 5.4.2.8). Catalysed by phosphomannomutase / phosphoglucomutase: glmM (RE474_08265).
3) D-Mannose 1-phosphate <=> GDP-mannose. GTP + D-Mannose 1-phosphate <=> Diphosphate + GDP-mannose (R00885, EC 2.7.7.13). Catalysed by mannose-1-phosphate guanylyltransferase: RE474_11295; mannose-1-phosphate guanylyltransferase / mannose-6-phosphate isomerase: RE474_09360.

Cysteine biosynthesis, serine => cysteine (module M00021, complete in this genome):
1) L-Serine <=> O-Acetyl-L-serine. L-Serine + Acetyl-CoA <=> O-Acetyl-L-serine + CoA (R00586, EC 2.3.1.30). Catalysed by serine O-acetyltransferase: RE474_06755.
2) O-Acetyl-L-serine + Hydrogen sulfide <=> L-Cysteine. O-Acetyl-L-serine + Hydrogen sulfide <=> L-Cysteine + Acetate (R00897, EC 2.5.1.47). Catalysed by cysteine synthase: cysK (RE474_06750).

CAM (Crassulacean acid metabolism), dark (module M00168, complete in this genome):
1) Phosphoenolpyruvate + CO2 <=> Oxaloacetate. Orthophosphate + Oxaloacetate <=> H2O + Phosphoenolpyruvate + CO2 (R00345, EC 4.1.1.31). Catalysed by phosphoenolpyruvate carboxylase: ppcA (RE474_00840).
2) Oxaloacetate <=> (S)-Malate. (S)-Malate + NAD+ <=> Oxaloacetate + NADH + H+ (R00342, EC 1.1.1.37). Catalysed by malate dehydrogenase: mdh (RE474_08695).

GDP-L-Fuc biosynthesis, GDP-Man => GDP-L-Fuc (module M01016, complete in this genome):
1) GDP-mannose <=> GDP-4-dehydro-6-deoxy-D-mannose. GDP-mannose <=> GDP-4-dehydro-6-deoxy-D-mannose + H2O (R00888, EC 4.2.1.47). Catalysed by GDPmannose 4,6-dehydratase: gmd (RE474_09380).
2) GDP-4-dehydro-6-deoxy-D-mannose <=> GDP-L-fucose. GDP-L-fucose + NADP+ <=> GDP-4-dehydro-6-deoxy-D-mannose + NADPH + H+ (R05692, EC 1.1.1.271). Catalysed by GDP-L-fucose synthase: RE474_09430.

UDP-ManNAcA biosynthesis, UDP-GlcNAc => UDP-ManNAcA (module M01014, complete in this genome):
1) UDP-N-acetyl-alpha-D-glucosamine <=> UDP-N-acetyl-D-mannosamine (R00420, EC 5.1.3.14). Catalysed by UDP-N-acetylglucosamine 2-epimerase (non-hydrolysing): wecB (RE474_09790).
2) UDP-N-acetyl-D-mannosamine <=> UDP-N-acetyl-D-mannosaminouronate. UDP-N-acetyl-D-mannosamine + 2 NAD+ + H2O <=> UDP-N-acetyl-D-mannosaminouronate + 2 NADH + 2 H+ (R03317, EC 1.1.1.336). Catalysed by UDP-N-acetyl-D-mannosaminuronic acid dehydrogenase: RE474_01470.

Cobalamin biosynthesis, anaerobic, uroporphyrinogen III => sirohydrochlorin => cobyrinate a,c-diamide (module M00924, partly present):
1) Uroporphyrinogen III <=> Precorrin 2. 2 S-Adenosyl-L-methionine + Uroporphyrinogen III <=> 2 S-Adenosyl-L-homocysteine + Precorrin 2 (R03194, EC 2.1.1.107). Catalysed by uroporphyrin-III C-methyltransferase: cobA (RE474_10710).
2) Precorrin 2 <=> Sirohydrochlorin. Precorrin 2 + NAD+ <=> Sirohydrochlorin + NADH + H+ (R03947, EC 1.3.1.76). Catalysed by precorrin-2 dehydrogenase: RE474_09970.
3) Sirohydrochlorin <=> Cobalt-sirohydrochlorin. Sirohydrochlorin + Cobalt ion <=> Cobalt-sirohydrochlorin + 2 H+ (R05807, EC 4.99.1.3). Catalysed by sirohydrochlorin cobalto/nickelchelatase: cfbA.
4) Cobalt-sirohydrochlorin <=> Cobalt-factor III. Cobalt-sirohydrochlorin + S-Adenosyl-L-methionine <=> Cobalt-factor III + S-Adenosyl-L-homocysteine (R05808, EC 2.1.1.151). Catalysed by precorrin-2/cobalt-factor-2 C20-methyltransferase: RE474_08170.
5) Cobalt-factor III <=> Cobalt-precorrin 4. S-Adenosyl-L-methionine + Cobalt-factor III + Reduced acceptor <=> S-Adenosyl-L-homocysteine + Cobalt-precorrin 4 + Acceptor (R11580, EC 2.1.1.272). Catalysed by precorrin-3B C17-methyltransferase / cobalt-factor III methyltransferase: cobJ (RE474_08190).
6) Cobalt-precorrin 4 <=> Cobalt-precorrin 5A. Cobalt-precorrin 4 + S-Adenosyl-L-methionine <=> Cobalt-precorrin 5A + S-Adenosyl-L-homocysteine (R05810, EC 2.1.1.271). Catalysed by precorrin-4/cobalt-precorrin-4 C11-methyltransferase: cobM (RE474_08175).
7) Cobalt-precorrin 5A <=> Cobalt-precorrin 5B. Cobalt-precorrin 5A + H2O <=> Cobalt-precorrin 5B + Acetaldehyde (R07772, EC 3.7.1.12). Catalysed by cobalt-precorrin 5A hydrolase: RE474_08180, RE474_08185.
8) Cobalt-precorrin 5B <=> Cobalt-precorrin 6. Cobalt-precorrin 5B + S-Adenosyl-L-methionine <=> Cobalt-precorrin 6 + S-Adenosyl-L-homocysteine (R07773, EC 2.1.1.195). Catalysed by cobalt-precorrin-5B (C1)-methyltransferase: RE474_07810.
9) Cobalt-precorrin 6 <=> Cobalt-dihydro-precorrin 6. Reaction R05812. No gene is listed for this step.
10) Cobalt-dihydro-precorrin 6 <=> Cobalt-precorrin 7. Cobalt-dihydro-precorrin 6 + S-Adenosyl-L-methionine <=> Cobalt-precorrin 7 + S-Adenosyl-L-homocysteine + CO2 (R07774, EC 2.1.1.196). Catalysed by cobalt-precorrin-6B (C15)-methyltransferase: cbiT (RE474_08165).
11) Cobalt-precorrin 7 <=> Cobalt-precorrin 8. Cobalt-precorrin 7 + S-Adenosyl-L-methionine <=> Cobalt-precorrin 8 + S-Adenosyl-L-homocysteine (R07775, EC 2.1.1.289). Catalysed by cobalt-precorrin-7 (C5)-methyltransferase: RE474_07815.
12) Cobalt-precorrin 8 <=> Cobyrinate (R05814, EC 5.4.99.60). Catalysed by precorrin-8X/cobalt-precorrin-8 methylmutase: RE474_08195.
13) Cobyrinate <=> Cob(II)yrinate a,c diamide. Cobyrinate + 2 L-Glutamine + 2 ATP + 2 H2O <=> Cob(II)yrinate a,c diamide + 2 L-Glutamate + 2 ADP + 2 Orthophosphate (R05815, EC 6.3.5.11). Catalysed by cobyrinic acid a,c-diamide synthase: RE474_09540.

De novo purine biosynthesis, PRPP + glutamine => IMP (module M00048, partly present):
1) 5-Phospho-alpha-D-ribose 1-diphosphate + L-Glutamine <=> 5-Phosphoribosylamine. 5-Phosphoribosylamine + Diphosphate + L-Glutamate <=> L-Glutamine + 5-Phospho-alpha-D-ribose 1-diphosphate + H2O (R01072, EC 2.4.2.14). Catalysed by amidophosphoribosyltransferase: purF (RE474_11115).
2) 5-Phosphoribosylamine <=> 5'-Phosphoribosylglycinamide. ATP + 5-Phosphoribosylamine + Glycine <=> ADP + Orthophosphate + 5'-Phosphoribosylglycinamide (R04144, EC 6.3.4.13). Catalysed by phosphoribosylamine---glycine ligase: purD (RE474_03405).
3) 5'-Phosphoribosylglycinamide <=> 5'-Phosphoribosyl-N-formylglycinamide. 10-Formyltetrahydrofolate + 5'-Phosphoribosylglycinamide <=> Tetrahydrofolate + 5'-Phosphoribosyl-N-formylglycinamide (R04325, EC 2.1.2.2). Catalysed by phosphoribosylglycinamide formyltransferase 1: purN (RE474_07170).
4) 5'-Phosphoribosyl-N-formylglycinamide <=> 2-(Formamido)-N1-(5'-phosphoribosyl)acetamidine. ATP + 5'-Phosphoribosyl-N-formylglycinamide + L-Glutamine + H2O <=> ADP + Orthophosphate + 2-(Formamido)-N1-(5'-phosphoribosyl)acetamidine + L-Glutamate (R04463, EC 6.3.5.3). Catalysed by phosphoribosylformylglycinamidine synthase subunit PurS: purS (RE474_00755); phosphoribosylformylglycinamidine synthase subunit PurQ / glutaminase: purQ (RE474_00750); phosphoribosylformylglycinamidine synthase subunit PurL: purL (RE474_07905).
5) 2-(Formamido)-N1-(5'-phosphoribosyl)acetamidine <=> Aminoimidazole ribotide. ATP + 2-(Formamido)-N1-(5'-phosphoribosyl)acetamidine <=> ADP + Orthophosphate + Aminoimidazole ribotide (R04208, EC 6.3.3.1). Catalysed by phosphoribosylformylglycinamidine cyclo-ligase: purM (RE474_08810).
6) Aminoimidazole ribotide <=> 5-Carboxyamino-1-(5-phospho-D-ribosyl)imidazole. Reaction R07404. No gene is listed for this step.
7) 5-Carboxyamino-1-(5-phospho-D-ribosyl)imidazole <=> 1-(5-Phospho-D-ribosyl)-5-amino-4-imidazolecarboxylate (R07405, EC 5.4.99.18). Catalysed by 5-(carboxyamino)imidazole ribonucleotide mutase: RE474_11030.
8) 1-(5-Phospho-D-ribosyl)-5-amino-4-imidazolecarboxylate <=> 1-(5'-Phosphoribosyl)-5-amino-4-(N-succinocarboxamide)-imidazole. ATP + 1-(5-Phospho-D-ribosyl)-5-amino-4-imidazolecarboxylate + L-Aspartate <=> ADP + Orthophosphate + 1-(5'-Phosphoribosyl)-5-amino-4-(N-succinocarboxamide)-imidazole (R04591, EC 6.3.2.6). Catalysed by phosphoribosylaminoimidazole-succinocarboxamide synthase: RE474_07955.
9) 1-(5'-Phosphoribosyl)-5-amino-4-(N-succinocarboxamide)-imidazole <=> 1-(5'-Phosphoribosyl)-5-amino-4-imidazolecarboxamide. 1-(5'-Phosphoribosyl)-5-amino-4-(N-succinocarboxamide)-imidazole <=> Fumarate + 1-(5'-Phosphoribosyl)-5-amino-4-imidazolecarboxamide (R04559, EC 4.3.2.2). Catalysed by adenylosuccinate lyase: purB.
10) 1-(5'-Phosphoribosyl)-5-amino-4-imidazolecarboxamide <=> 1-(5'-Phosphoribosyl)-5-formamido-4-imidazolecarboxamide. 10-Formyltetrahydrofolate + 1-(5'-Phosphoribosyl)-5-amino-4-imidazolecarboxamide <=> Tetrahydrofolate + 1-(5'-Phosphoribosyl)-5-formamido-4-imidazolecarboxamide (R04560, EC 2.1.2.3). Catalysed by phosphoribosylaminoimidazolecarboxamide formyltransferase / IMP cyclohydrolase: purH (RE474_06280). Alternatively: Formate + ATP + 1-(5'-Phosphoribosyl)-5-amino-4-imidazolecarboxamide <=> ADP + Orthophosphate + 1-(5'-Phosphoribosyl)-5-formamido-4-imidazolecarboxamide (R06975, EC 6.3.4.23). Catalysed by 5-formaminoimidazole-4-carboxamide-1-(beta)-D-ribofuranosyl 5'-monophosphate synthetase: RE474_01995, RE474_07470.
11) 1-(5'-Phosphoribosyl)-5-formamido-4-imidazolecarboxamide <=> IMP. IMP + H2O <=> 1-(5'-Phosphoribosyl)-5-formamido-4-imidazolecarboxamide (R01127, EC 3.5.4.10). Catalysed by phosphoribosylaminoimidazolecarboxamide formyltransferase / IMP cyclohydrolase: purH.
